Reactions with no subsystem in Komagataella phaffii GS115 (part 17 of 128)
Subsystem of modelPP_Inulinase (edkerk/pcSecYeastSpecies), a genome-scale metabolic model of Komagataella phaffii GS115. It holds 18092 reactions and 849 genes.

2805. PAS_chr1-3_0225_OG_M1_M9_ER demanosylation_s_ERAD3A_sec_Mns1p_complex (PAS_chr1-3_0225_ERAD3A_sec_Mns1p_complex)
   H2O + PAS_chr1-3_0225_OG_M1_M9_misf_G1 → D-Mannose + PAS_chr1-3_0225_OG_M1_M9_misf_G2  (endoplasmic reticulum)

2806. PAS_chr1-3_0225_OG_M1_M9_ERNG_FL_NG_Htm1p_Pdi1P complex ER demanosylation (PAS_chr1-3_0225_ERAD4A_sec_Mnl1p_Pdi1p_complex)
   H2O + PAS_chr1-3_0225_OG_M1_M9_misf_G2 → D-Mannose + PAS_chr1-3_0225_OG_M1_M9_misf_G3  (endoplasmic reticulum)

2807. PAS chr1-3 0225 OG M1 M9 GPImisfoldII (PAS_chr1-3_0225_ERAD5B)
   PAS_chr1-3_0225_OG_M1_M9_misf_G3 → PAS_chr1-3_0225_OG_M1_M9_misf_G4  (endoplasmic reticulum)

2808. PAS chr1-3 0225 OG M1 M9 sec Ubc6p Ubc7p Hrd1p Hrd3p Der1p complex (PAS_chr1-3_0225_ERADM_sec_Ubc6p_Ubc7p_Hrd1p_Hrd3p_Der1p_complex)
   PAS_chr1-3_0225_OG_M1_M9_misf_G4 → PAS_chr1-3_0225_OG_M1_M9_misf_G5  (endoplasmic reticulum)

2809. PAS chr1-3 0225 OG M1 M9 ERADM2 sec Ubc6p Ubc7p Doa10p complex (PAS_chr1-3_0225_ERADM2_sec_Ubc6p_Ubc7p_Doa10p_complex)
   PAS_chr1-3_0225_OG_M1_M9_misf_G4 → PAS_chr1-3_0225_OG_M1_M9_misf_G5  (endoplasmic reticulum)

2810. PAS chr1-3 0225 OG M1 M9 cycle accumulation (PAS_chr1-3_0225_cycle_accumulation)
   PAS_chr1-3_0225_OG_M1_M9_misf → PAS_chr1-3_0225_OG_M1_M9_misf2  (endoplasmic reticulum)

2811. PAS chr1-3 0225 OG M1 M9 cycle accumulation sec acc kar2p complex (PAS_chr1-3_0225_cycle_accumulation_sec_acc_Kar2p_complex)
   430 ATP + 430 H2O + PAS_chr1-3_0225_OG_M1_M9_misf2 → 430 ADP + 430 Phosphate + 430 H+ + PAS_chr1-3_0225_OG_M1_M9_misfolding_acc  (endoplasmic reticulum)

2812. PAS_chr1-4_0017_OG_M1_ERNG_NG_OSTC_complex ER N-glycosylation (PAS_chr1-4_0017_ERNG_NG_sec_OSTC_complex)
   2 (Glc)3(GlcNAc)2(Man)9(PP-Dol)1 + PAS_chr1-4_0017_OG_M1 → 2 Dolichyl phosphate + PAS_chr1-4_0017_OG_M1_G3M9  (endoplasmic reticulum)

2813. PAS_chr1-4_0017_OG_M1_ERNG_FLI_NG_Cwh41p_complex ER Glycan trimming I (PAS_chr1-4_0017_ERNG_FLI_NG_sec_Cwh41p_complex)
   2 H2O + PAS_chr1-4_0017_OG_M1_G3M9 → 2 D-Glucose + PAS_chr1-4_0017_OG_M1_G2M9  (endoplasmic reticulum)

2814. PAS_chr1-4_0017_OG_M1_ERNG_FLII_NG_Rot2p_complex ER Glycan trimming II (PAS_chr1-4_0017_ERNG_FLII_NG_sec_Rot2p_complex)
   2 H2O + PAS_chr1-4_0017_OG_M1_G2M9 → 2 D-Glucose + PAS_chr1-4_0017_OG_M1_G1M9  (endoplasmic reticulum)

2815. PAS_chr1-4_0017_OG_M1_ERNG_FLIII_NG_Rot2p_complex ER Glycan trimming III (PAS_chr1-4_0017_ERNG_FLIII_NG_sec_Rot2p_complex)
   2 H2O + PAS_chr1-4_0017_OG_M1_G1M9 → 2 D-Glucose + PAS_chr1-4_0017_OG_M1_M9  (endoplasmic reticulum)

2816. PAS_chr1-4_0017_OG_M1_ERNG_FLIV_NG_Mns1p_complex ER demanosylation I (PAS_chr1-4_0017_ERNG_FLIV_NG_sec_Mns1p_complex)
   2 H2O + PAS_chr1-4_0017_OG_M1_M9 → 2 D-Mannose + PAS_chr1-4_0017_OG_M1_M8  (endoplasmic reticulum)

2817. PAS_chr1-4_0017_OG_M1_M8_COPII_TransM_ERGL1B_sec_Sec12p_Sar1p_Sec23p_Sec24p_Bet1p_Bos1p_complex Pre budding complex forming for soluble proteins (PAS_chr1-4_0017_COPII_TransM_ERGL1B_sec_Sec12p_Sar1p_Sec23p_Sec24p_Bet1p_Bos1p_complex)
   H2O + GTP + PAS_chr1-4_0017_OG_M1_M8 → Phosphate + H+ + GDP + PAS_chr1-4_0017_OG_M1_M8_COP_coated  (endoplasmic reticulum)

2818. PAS_chr1-4_0017_OG_M1_M8_COPII_TransM_ERGL1B_sec_Sec12p_Sar1p_Shl23p_Lst1p_Bet1p_Bos1p_complex Pre budding complex forming for soluble proteins (PAS_chr1-4_0017_COPII_TransM_ERGL1B_sec_Sec12p_Sar1p_Shl23p_Lst1p_Bet1p_Bos1p_complex)
   H2O + GTP + PAS_chr1-4_0017_OG_M1_M8 → Phosphate + H+ + GDP + PAS_chr1-4_0017_OG_M1_M8_COP_coated  (endoplasmic reticulum)

2819. PAS chr1-4 0017 OG M1 M9 ERAD misfold sec Kar2p complex (PAS_chr1-4_0017_misfold_ERAD_sec_Kar2p_complex)
   15 ATP + 15 H2O + PAS_chr1-4_0017_OG_M1_M9 → 15 ADP + 15 Phosphate + 15 H+ + PAS_chr1-4_0017_OG_M1_M9_misf  (endoplasmic reticulum)

2820. PAS chr1-4 0017 OG M1 M9 ERAD2B (PAS_chr1-4_0017_ERAD2B)
   PAS_chr1-4_0017_OG_M1_M9_misf → PAS_chr1-4_0017_OG_M1_M9_misf_G1  (endoplasmic reticulum)

2821. PAS_chr1-4_0017_OG_M1_M9_ER demanosylation_s_ERAD3A_sec_Mns1p_complex (PAS_chr1-4_0017_ERAD3A_sec_Mns1p_complex)
   2 H2O + PAS_chr1-4_0017_OG_M1_M9_misf_G1 → 2 D-Mannose + PAS_chr1-4_0017_OG_M1_M9_misf_G2  (endoplasmic reticulum)

2822. PAS_chr1-4_0017_OG_M1_M9_ERNG_FL_NG_Htm1p_Pdi1P complex ER demanosylation (PAS_chr1-4_0017_ERAD4A_sec_Mnl1p_Pdi1p_complex)
   2 H2O + PAS_chr1-4_0017_OG_M1_M9_misf_G2 → 2 D-Mannose + PAS_chr1-4_0017_OG_M1_M9_misf_G3  (endoplasmic reticulum)

2823. PAS chr1-4 0017 OG M1 M9 GPImisfoldII (PAS_chr1-4_0017_ERAD5B)
   PAS_chr1-4_0017_OG_M1_M9_misf_G3 → PAS_chr1-4_0017_OG_M1_M9_misf_G4  (endoplasmic reticulum)

2824. PAS chr1-4 0017 OG M1 M9 sec Ubc6p Ubc7p Hrd1p Hrd3p Der1p complex (PAS_chr1-4_0017_ERADM_sec_Ubc6p_Ubc7p_Hrd1p_Hrd3p_Der1p_complex)
   PAS_chr1-4_0017_OG_M1_M9_misf_G4 → PAS_chr1-4_0017_OG_M1_M9_misf_G5  (endoplasmic reticulum)

2825. PAS chr1-4 0017 OG M1 M9 ERADM2 sec Ubc6p Ubc7p Doa10p complex (PAS_chr1-4_0017_ERADM2_sec_Ubc6p_Ubc7p_Doa10p_complex)
   PAS_chr1-4_0017_OG_M1_M9_misf_G4 → PAS_chr1-4_0017_OG_M1_M9_misf_G5  (endoplasmic reticulum)

2826. PAS chr1-4 0017 OG M1 M9 cycle accumulation (PAS_chr1-4_0017_cycle_accumulation)
   PAS_chr1-4_0017_OG_M1_M9_misf → PAS_chr1-4_0017_OG_M1_M9_misf2  (endoplasmic reticulum)

2827. PAS chr1-4 0017 OG M1 M9 cycle accumulation sec acc kar2p complex (PAS_chr1-4_0017_cycle_accumulation_sec_acc_Kar2p_complex)
   150 ATP + 150 H2O + PAS_chr1-4_0017_OG_M1_M9_misf2 → 150 ADP + 150 Phosphate + 150 H+ + PAS_chr1-4_0017_OG_M1_M9_misfolding_acc  (endoplasmic reticulum)

2828. PAS_chr1-4_0050_ERNG_NG_OSTC_complex ER N-glycosylation (PAS_chr1-4_0050_ERNG_NG_sec_OSTC_complex)
   (Glc)3(GlcNAc)2(Man)9(PP-Dol)1 + PAS_chr1-4_0050 → Dolichyl phosphate + PAS_chr1-4_0050_G3M9  (endoplasmic reticulum)

2829. PAS_chr1-4_0050_ERNG_FLI_NG_Cwh41p_complex ER Glycan trimming I (PAS_chr1-4_0050_ERNG_FLI_NG_sec_Cwh41p_complex)
   H2O + PAS_chr1-4_0050_G3M9 → D-Glucose + PAS_chr1-4_0050_G2M9  (endoplasmic reticulum)

2830. PAS_chr1-4_0050_ERNG_FLII_NG_Rot2p_complex ER Glycan trimming II (PAS_chr1-4_0050_ERNG_FLII_NG_sec_Rot2p_complex)
   H2O + PAS_chr1-4_0050_G2M9 → D-Glucose + PAS_chr1-4_0050_G1M9  (endoplasmic reticulum)

2831. PAS_chr1-4_0050_ERNG_FLIII_NG_Rot2p_complex ER Glycan trimming III (PAS_chr1-4_0050_ERNG_FLIII_NG_sec_Rot2p_complex)
   H2O + PAS_chr1-4_0050_G1M9 → D-Glucose + PAS_chr1-4_0050_M9  (endoplasmic reticulum)

2832. PAS_chr1-4_0050_ERNG_FLIV_NG_Mns1p_complex ER demanosylation I (PAS_chr1-4_0050_ERNG_FLIV_NG_sec_Mns1p_complex)
   H2O + PAS_chr1-4_0050_M9 → D-Mannose + PAS_chr1-4_0050_M8  (endoplasmic reticulum)

2833. PAS_chr1-4_0050_M8_COPII_TransM_ERGL1B_sec_Sec12p_Sar1p_Sec23p_Sec24p_Bet1p_Bos1p_complex Pre budding complex forming for soluble proteins (PAS_chr1-4_0050_COPII_TransM_ERGL1B_sec_Sec12p_Sar1p_Sec23p_Sec24p_Bet1p_Bos1p_complex)
   H2O + GTP + PAS_chr1-4_0050_M8 → Phosphate + H+ + GDP + PAS_chr1-4_0050_M8_COP_coated  (endoplasmic reticulum)

2834. PAS_chr1-4_0050_M8_COPII_TransM_ERGL1B_sec_Sec12p_Sar1p_Shl23p_Lst1p_Bet1p_Bos1p_complex Pre budding complex forming for soluble proteins (PAS_chr1-4_0050_COPII_TransM_ERGL1B_sec_Sec12p_Sar1p_Shl23p_Lst1p_Bet1p_Bos1p_complex)
   H2O + GTP + PAS_chr1-4_0050_M8 → Phosphate + H+ + GDP + PAS_chr1-4_0050_M8_COP_coated  (endoplasmic reticulum)

2835. PAS chr1-4 0050 M9 ERAD misfold sec Kar2p complex (PAS_chr1-4_0050_misfold_ERAD_sec_Kar2p_complex)
   11 ATP + 11 H2O + PAS_chr1-4_0050_M9 → 11 ADP + 11 Phosphate + 11 H+ + PAS_chr1-4_0050_M9_misf  (endoplasmic reticulum)

2836. PAS chr1-4 0050 M9 ERAD2B (PAS_chr1-4_0050_ERAD2B)
   PAS_chr1-4_0050_M9_misf → PAS_chr1-4_0050_M9_misf_G1  (endoplasmic reticulum)

2837. PAS_chr1-4_0050_M9_ER demanosylation_s_ERAD3A_sec_Mns1p_complex (PAS_chr1-4_0050_ERAD3A_sec_Mns1p_complex)
   H2O + PAS_chr1-4_0050_M9_misf_G1 → D-Mannose + PAS_chr1-4_0050_M9_misf_G2  (endoplasmic reticulum)

2838. PAS_chr1-4_0050_M9_ERNG_FL_NG_Htm1p_Pdi1P complex ER demanosylation (PAS_chr1-4_0050_ERAD4A_sec_Mnl1p_Pdi1p_complex)
   H2O + PAS_chr1-4_0050_M9_misf_G2 → D-Mannose + PAS_chr1-4_0050_M9_misf_G3  (endoplasmic reticulum)

2839. PAS chr1-4 0050 M9 GPImisfoldII (PAS_chr1-4_0050_ERAD5B)
   PAS_chr1-4_0050_M9_misf_G3 → PAS_chr1-4_0050_M9_misf_G4  (endoplasmic reticulum)

2840. PAS chr1-4 0050 M9 sec Ubc6p Ubc7p Hrd1p Hrd3p Der1p complex (PAS_chr1-4_0050_ERADM_sec_Ubc6p_Ubc7p_Hrd1p_Hrd3p_Der1p_complex)
   PAS_chr1-4_0050_M9_misf_G4 → PAS_chr1-4_0050_M9_misf_G5  (endoplasmic reticulum)

2841. PAS chr1-4 0050 M9 ERADM2 sec Ubc6p Ubc7p Doa10p complex (PAS_chr1-4_0050_ERADM2_sec_Ubc6p_Ubc7p_Doa10p_complex)
   PAS_chr1-4_0050_M9_misf_G4 → PAS_chr1-4_0050_M9_misf_G5  (endoplasmic reticulum)

2842. PAS chr1-4 0050 M9 cycle accumulation (PAS_chr1-4_0050_cycle_accumulation)
   PAS_chr1-4_0050_M9_misf → PAS_chr1-4_0050_M9_misf2  (endoplasmic reticulum)

2843. PAS chr1-4 0050 M9 cycle accumulation sec acc kar2p complex (PAS_chr1-4_0050_cycle_accumulation_sec_acc_Kar2p_complex)
   110 ATP + 110 H2O + PAS_chr1-4_0050_M9_misf2 → 110 ADP + 110 Phosphate + 110 H+ + PAS_chr1-4_0050_M9_misfolding_acc  (endoplasmic reticulum)

2844. PAS_chr1-4_0080_ERNG_NG_OSTC_complex ER N-glycosylation (PAS_chr1-4_0080_ERNG_NG_sec_OSTC_complex)
   (Glc)3(GlcNAc)2(Man)9(PP-Dol)1 + PAS_chr1-4_0080 → Dolichyl phosphate + PAS_chr1-4_0080_G3M9  (endoplasmic reticulum)

2845. PAS_chr1-4_0080_ERNG_FLI_NG_Cwh41p_complex ER Glycan trimming I (PAS_chr1-4_0080_ERNG_FLI_NG_sec_Cwh41p_complex)
   H2O + PAS_chr1-4_0080_G3M9 → D-Glucose + PAS_chr1-4_0080_G2M9  (endoplasmic reticulum)

2846. PAS_chr1-4_0080_ERNG_FLII_NG_Rot2p_complex ER Glycan trimming II (PAS_chr1-4_0080_ERNG_FLII_NG_sec_Rot2p_complex)
   H2O + PAS_chr1-4_0080_G2M9 → D-Glucose + PAS_chr1-4_0080_G1M9  (endoplasmic reticulum)

2847. PAS_chr1-4_0080_ERNG_FLIII_NG_Rot2p_complex ER Glycan trimming III (PAS_chr1-4_0080_ERNG_FLIII_NG_sec_Rot2p_complex)
   H2O + PAS_chr1-4_0080_G1M9 → D-Glucose + PAS_chr1-4_0080_M9  (endoplasmic reticulum)

2848. PAS_chr1-4_0080_ERNG_FLIV_NG_Mns1p_complex ER demanosylation I (PAS_chr1-4_0080_ERNG_FLIV_NG_sec_Mns1p_complex)
   H2O + PAS_chr1-4_0080_M9 → D-Mannose + PAS_chr1-4_0080_M8  (endoplasmic reticulum)

2849. PAS_chr1-4_0080_M8_s_COPII_normal_ERGL1A_sec_Sec12p_Sar1p_Sec23p_Sec24p_Erv29p_Bet1p_Bos1p_complex Pre budding complex forming for soluble proteins (PAS_chr1-4_0080_COPII_normal_ERGL1A_sec_Sec12p_Sar1p_Sec23p_Sec24p_Erv29p_Bet1p_Bos1p_complex)
   H2O + GTP + PAS_chr1-4_0080_M8 → Phosphate + H+ + GDP + PAS_chr1-4_0080_M8_COP_coated  (endoplasmic reticulum)

2850. PAS_chr1-4_0080_M8_s_COPII_normal_ERGL1A_sec_Sec12p_Sar1p_Shl23p_Lst1p_Erv29p_Bet1p_Bos1p_complex Pre budding complex forming for soluble proteins (PAS_chr1-4_0080_COPII_normal_ERGL1A_sec_Sec12p_Sar1p_Shl23p_Lst1p_Erv29p_Bet1p_Bos1p_complex)
   H2O + GTP + PAS_chr1-4_0080_M8 → Phosphate + H+ + GDP + PAS_chr1-4_0080_M8_COP_coated  (endoplasmic reticulum)

2851. PAS chr1-4 0080 M9 ERAD misfold sec Kar2p complex (PAS_chr1-4_0080_misfold_ERAD_sec_Kar2p_complex)
   16 ATP + 16 H2O + PAS_chr1-4_0080_M9 → 16 ADP + 16 Phosphate + 16 H+ + PAS_chr1-4_0080_M9_misf  (endoplasmic reticulum)

2852. PAS chr1-4 0080 M9 ERAD2B (PAS_chr1-4_0080_ERAD2B)
   PAS_chr1-4_0080_M9_misf → PAS_chr1-4_0080_M9_misf_G1  (endoplasmic reticulum)

2853. PAS_chr1-4_0080_M9_ER demanosylation_s_ERAD3A_sec_Mns1p_complex (PAS_chr1-4_0080_ERAD3A_sec_Mns1p_complex)
   H2O + PAS_chr1-4_0080_M9_misf_G1 → D-Mannose + PAS_chr1-4_0080_M9_misf_G2  (endoplasmic reticulum)

2854. PAS_chr1-4_0080_M9_ERNG_FL_NG_Htm1p_Pdi1P complex ER demanosylation (PAS_chr1-4_0080_ERAD4A_sec_Mnl1p_Pdi1p_complex)
   H2O + PAS_chr1-4_0080_M9_misf_G2 → D-Mannose + PAS_chr1-4_0080_M9_misf_G3  (endoplasmic reticulum)

2855. PAS chr1-4 0080 M9 GPImisfoldII (PAS_chr1-4_0080_ERAD5B)
   PAS_chr1-4_0080_M9_misf_G3 → PAS_chr1-4_0080_M9_misf_G4  (endoplasmic reticulum)

2856. PAS_chr1-4_0080_M9_Survaliancecplx formation of misfoled protein_Yos9p_Hrd3p_Hrd1p_Usa1p_Der1p (PAS_chr1-4_0080_ERADL_sec_Ubc6p_Ubc7p_Yos9p_Hrd1p_Hrd3p_Der1p_Usa1p_complex)
   PAS_chr1-4_0080_M9_misf_G4 → PAS_chr1-4_0080_M9_misf_G5  (endoplasmic reticulum)

2857. PAS chr1-4 0080 M9 cycle accumulation (PAS_chr1-4_0080_cycle_accumulation)
   PAS_chr1-4_0080_M9_misf → PAS_chr1-4_0080_M9_misf2  (endoplasmic reticulum)

2858. PAS chr1-4 0080 M9 cycle accumulation sec acc kar2p complex (PAS_chr1-4_0080_cycle_accumulation_sec_acc_Kar2p_complex)
   160 ATP + 160 H2O + PAS_chr1-4_0080_M9_misf2 → 160 ADP + 160 Phosphate + 160 H+ + PAS_chr1-4_0080_M9_misfolding_acc  (endoplasmic reticulum)

2859. PAS_chr1-4_0090_OG_M1_ERNG_NG_OSTC_complex ER N-glycosylation (PAS_chr1-4_0090_ERNG_NG_sec_OSTC_complex)
   (Glc)3(GlcNAc)2(Man)9(PP-Dol)1 + PAS_chr1-4_0090_OG_M1 → Dolichyl phosphate + PAS_chr1-4_0090_OG_M1_G3M9  (endoplasmic reticulum)

2860. PAS_chr1-4_0090_OG_M1_ERNG_FLI_NG_Cwh41p_complex ER Glycan trimming I (PAS_chr1-4_0090_ERNG_FLI_NG_sec_Cwh41p_complex)
   H2O + PAS_chr1-4_0090_OG_M1_G3M9 → D-Glucose + PAS_chr1-4_0090_OG_M1_G2M9  (endoplasmic reticulum)

2861. PAS_chr1-4_0090_OG_M1_ERNG_FLII_NG_Rot2p_complex ER Glycan trimming II (PAS_chr1-4_0090_ERNG_FLII_NG_sec_Rot2p_complex)
   H2O + PAS_chr1-4_0090_OG_M1_G2M9 → D-Glucose + PAS_chr1-4_0090_OG_M1_G1M9  (endoplasmic reticulum)

2862. PAS_chr1-4_0090_OG_M1_ERNG_FLIII_NG_Rot2p_complex ER Glycan trimming III (PAS_chr1-4_0090_ERNG_FLIII_NG_sec_Rot2p_complex)
   H2O + PAS_chr1-4_0090_OG_M1_G1M9 → D-Glucose + PAS_chr1-4_0090_OG_M1_M9  (endoplasmic reticulum)

2863. PAS_chr1-4_0090_OG_M1_ERNG_FLIV_NG_Mns1p_complex ER demanosylation I (PAS_chr1-4_0090_ERNG_FLIV_NG_sec_Mns1p_complex)
   H2O + PAS_chr1-4_0090_OG_M1_M9 → D-Mannose + PAS_chr1-4_0090_OG_M1_M8  (endoplasmic reticulum)

2864. PAS_chr1-4_0090_OG_M1_M8_COPII_TransM_ERGL1B_sec_Sec12p_Sar1p_Sec23p_Sec24p_Bet1p_Bos1p_complex Pre budding complex forming for soluble proteins (PAS_chr1-4_0090_COPII_TransM_ERGL1B_sec_Sec12p_Sar1p_Sec23p_Sec24p_Bet1p_Bos1p_complex)
   H2O + GTP + PAS_chr1-4_0090_OG_M1_M8 → Phosphate + H+ + GDP + PAS_chr1-4_0090_OG_M1_M8_COP_coated  (endoplasmic reticulum)

2865. PAS_chr1-4_0090_OG_M1_M8_COPII_TransM_ERGL1B_sec_Sec12p_Sar1p_Shl23p_Lst1p_Bet1p_Bos1p_complex Pre budding complex forming for soluble proteins (PAS_chr1-4_0090_COPII_TransM_ERGL1B_sec_Sec12p_Sar1p_Shl23p_Lst1p_Bet1p_Bos1p_complex)
   H2O + GTP + PAS_chr1-4_0090_OG_M1_M8 → Phosphate + H+ + GDP + PAS_chr1-4_0090_OG_M1_M8_COP_coated  (endoplasmic reticulum)

2866. PAS chr1-4 0090 OG M1 M9 ERAD misfold sec Kar2p complex (PAS_chr1-4_0090_misfold_ERAD_sec_Kar2p_complex)
   16 ATP + 16 H2O + PAS_chr1-4_0090_OG_M1_M9 → 16 ADP + 16 Phosphate + 16 H+ + PAS_chr1-4_0090_OG_M1_M9_misf  (endoplasmic reticulum)

2867. PAS chr1-4 0090 OG M1 M9 ERAD2B (PAS_chr1-4_0090_ERAD2B)
   PAS_chr1-4_0090_OG_M1_M9_misf → PAS_chr1-4_0090_OG_M1_M9_misf_G1  (endoplasmic reticulum)

2868. PAS_chr1-4_0090_OG_M1_M9_ER demanosylation_s_ERAD3A_sec_Mns1p_complex (PAS_chr1-4_0090_ERAD3A_sec_Mns1p_complex)
   H2O + PAS_chr1-4_0090_OG_M1_M9_misf_G1 → D-Mannose + PAS_chr1-4_0090_OG_M1_M9_misf_G2  (endoplasmic reticulum)

2869. PAS_chr1-4_0090_OG_M1_M9_ERNG_FL_NG_Htm1p_Pdi1P complex ER demanosylation (PAS_chr1-4_0090_ERAD4A_sec_Mnl1p_Pdi1p_complex)
   H2O + PAS_chr1-4_0090_OG_M1_M9_misf_G2 → D-Mannose + PAS_chr1-4_0090_OG_M1_M9_misf_G3  (endoplasmic reticulum)

2870. PAS chr1-4 0090 OG M1 M9 GPImisfoldII (PAS_chr1-4_0090_ERAD5B)
   PAS_chr1-4_0090_OG_M1_M9_misf_G3 → PAS_chr1-4_0090_OG_M1_M9_misf_G4  (endoplasmic reticulum)

2871. PAS_chr1-4_0090_OG_M1_M9_Survaliancecplx formation of misfoled protein_Yos9p_Hrd3p_Hrd1p_Usa1p_Der1p (PAS_chr1-4_0090_ERADL_sec_Ubc6p_Ubc7p_Yos9p_Hrd1p_Hrd3p_Der1p_Usa1p_complex)
   PAS_chr1-4_0090_OG_M1_M9_misf_G4 → PAS_chr1-4_0090_OG_M1_M9_misf_G5  (endoplasmic reticulum)

2872. PAS chr1-4 0090 OG M1 M9 cycle accumulation (PAS_chr1-4_0090_cycle_accumulation)
   PAS_chr1-4_0090_OG_M1_M9_misf → PAS_chr1-4_0090_OG_M1_M9_misf2  (endoplasmic reticulum)

2873. PAS chr1-4 0090 OG M1 M9 cycle accumulation sec acc kar2p complex (PAS_chr1-4_0090_cycle_accumulation_sec_acc_Kar2p_complex)
   160 ATP + 160 H2O + PAS_chr1-4_0090_OG_M1_M9_misf2 → 160 ADP + 160 Phosphate + 160 H+ + PAS_chr1-4_0090_OG_M1_M9_misfolding_acc  (endoplasmic reticulum)

2874. PAS_chr1-4_0093_ERNG_NG_OSTC_complex ER N-glycosylation (PAS_chr1-4_0093_ERNG_NG_sec_OSTC_complex)
   3 (Glc)3(GlcNAc)2(Man)9(PP-Dol)1 + PAS_chr1-4_0093 → 3 Dolichyl phosphate + PAS_chr1-4_0093_G3M9  (endoplasmic reticulum)

2875. PAS_chr1-4_0093_ERNG_FLI_NG_Cwh41p_complex ER Glycan trimming I (PAS_chr1-4_0093_ERNG_FLI_NG_sec_Cwh41p_complex)
   3 H2O + PAS_chr1-4_0093_G3M9 → 3 D-Glucose + PAS_chr1-4_0093_G2M9  (endoplasmic reticulum)

2876. PAS_chr1-4_0093_ERNG_FLII_NG_Rot2p_complex ER Glycan trimming II (PAS_chr1-4_0093_ERNG_FLII_NG_sec_Rot2p_complex)
   3 H2O + PAS_chr1-4_0093_G2M9 → 3 D-Glucose + PAS_chr1-4_0093_G1M9  (endoplasmic reticulum)

2877. PAS_chr1-4_0093_ERNG_FLIII_NG_Rot2p_complex ER Glycan trimming III (PAS_chr1-4_0093_ERNG_FLIII_NG_sec_Rot2p_complex)
   3 H2O + PAS_chr1-4_0093_G1M9 → 3 D-Glucose + PAS_chr1-4_0093_M9  (endoplasmic reticulum)

2878. PAS_chr1-4_0093_ERNG_FLIV_NG_Mns1p_complex ER demanosylation I (PAS_chr1-4_0093_ERNG_FLIV_NG_sec_Mns1p_complex)
   3 H2O + PAS_chr1-4_0093_M9 → 3 D-Mannose + PAS_chr1-4_0093_M8  (endoplasmic reticulum)

2879. PAS_chr1-4_0093_M8_COPII_TransM_ERGL1B_sec_Sec12p_Sar1p_Sec23p_Sec24p_Bet1p_Bos1p_complex Pre budding complex forming for soluble proteins (PAS_chr1-4_0093_COPII_TransM_ERGL1B_sec_Sec12p_Sar1p_Sec23p_Sec24p_Bet1p_Bos1p_complex)
   H2O + GTP + PAS_chr1-4_0093_M8 → Phosphate + H+ + GDP + PAS_chr1-4_0093_M8_COP_coated  (endoplasmic reticulum)

2880. PAS_chr1-4_0093_M8_COPII_TransM_ERGL1B_sec_Sec12p_Sar1p_Shl23p_Lst1p_Bet1p_Bos1p_complex Pre budding complex forming for soluble proteins (PAS_chr1-4_0093_COPII_TransM_ERGL1B_sec_Sec12p_Sar1p_Shl23p_Lst1p_Bet1p_Bos1p_complex)
   H2O + GTP + PAS_chr1-4_0093_M8 → Phosphate + H+ + GDP + PAS_chr1-4_0093_M8_COP_coated  (endoplasmic reticulum)

2881. PAS chr1-4 0093 M9 ERAD misfold sec Kar2p complex (PAS_chr1-4_0093_misfold_ERAD_sec_Kar2p_complex)
   22 ATP + 22 H2O + PAS_chr1-4_0093_M9 → 22 ADP + 22 Phosphate + 22 H+ + PAS_chr1-4_0093_M9_misf  (endoplasmic reticulum)

2882. PAS chr1-4 0093 M9 ERAD2B (PAS_chr1-4_0093_ERAD2B)
   PAS_chr1-4_0093_M9_misf → PAS_chr1-4_0093_M9_misf_G1  (endoplasmic reticulum)

2883. PAS_chr1-4_0093_M9_ER demanosylation_s_ERAD3A_sec_Mns1p_complex (PAS_chr1-4_0093_ERAD3A_sec_Mns1p_complex)
   3 H2O + PAS_chr1-4_0093_M9_misf_G1 → 3 D-Mannose + PAS_chr1-4_0093_M9_misf_G2  (endoplasmic reticulum)

2884. PAS_chr1-4_0093_M9_ERNG_FL_NG_Htm1p_Pdi1P complex ER demanosylation (PAS_chr1-4_0093_ERAD4A_sec_Mnl1p_Pdi1p_complex)
   3 H2O + PAS_chr1-4_0093_M9_misf_G2 → 3 D-Mannose + PAS_chr1-4_0093_M9_misf_G3  (endoplasmic reticulum)

2885. PAS chr1-4 0093 M9 GPImisfoldII (PAS_chr1-4_0093_ERAD5B)
   PAS_chr1-4_0093_M9_misf_G3 → PAS_chr1-4_0093_M9_misf_G4  (endoplasmic reticulum)

2886. PAS chr1-4 0093 M9 sec Ubc6p Ubc7p Hrd1p Hrd3p Der1p complex (PAS_chr1-4_0093_ERADM_sec_Ubc6p_Ubc7p_Hrd1p_Hrd3p_Der1p_complex)
   PAS_chr1-4_0093_M9_misf_G4 → PAS_chr1-4_0093_M9_misf_G5  (endoplasmic reticulum)

2887. PAS chr1-4 0093 M9 ERADM2 sec Ubc6p Ubc7p Doa10p complex (PAS_chr1-4_0093_ERADM2_sec_Ubc6p_Ubc7p_Doa10p_complex)
   PAS_chr1-4_0093_M9_misf_G4 → PAS_chr1-4_0093_M9_misf_G5  (endoplasmic reticulum)

2888. PAS chr1-4 0093 M9 cycle accumulation (PAS_chr1-4_0093_cycle_accumulation)
   PAS_chr1-4_0093_M9_misf → PAS_chr1-4_0093_M9_misf2  (endoplasmic reticulum)

2889. PAS chr1-4 0093 M9 cycle accumulation sec acc kar2p complex (PAS_chr1-4_0093_cycle_accumulation_sec_acc_Kar2p_complex)
   220 ATP + 220 H2O + PAS_chr1-4_0093_M9_misf2 → 220 ADP + 220 Phosphate + 220 H+ + PAS_chr1-4_0093_M9_misfolding_acc  (endoplasmic reticulum)

2890. PAS_chr1-4_0194_ERNG_NG_OSTC_complex ER N-glycosylation (PAS_chr1-4_0194_ERNG_NG_sec_OSTC_complex)
   (Glc)3(GlcNAc)2(Man)9(PP-Dol)1 + PAS_chr1-4_0194 → Dolichyl phosphate + PAS_chr1-4_0194_G3M9  (endoplasmic reticulum)

2891. PAS_chr1-4_0194_ERNG_FLI_NG_Cwh41p_complex ER Glycan trimming I (PAS_chr1-4_0194_ERNG_FLI_NG_sec_Cwh41p_complex)
   H2O + PAS_chr1-4_0194_G3M9 → D-Glucose + PAS_chr1-4_0194_G2M9  (endoplasmic reticulum)

2892. PAS_chr1-4_0194_ERNG_FLII_NG_Rot2p_complex ER Glycan trimming II (PAS_chr1-4_0194_ERNG_FLII_NG_sec_Rot2p_complex)
   H2O + PAS_chr1-4_0194_G2M9 → D-Glucose + PAS_chr1-4_0194_G1M9  (endoplasmic reticulum)

2893. PAS_chr1-4_0194_ERNG_FLIII_NG_Rot2p_complex ER Glycan trimming III (PAS_chr1-4_0194_ERNG_FLIII_NG_sec_Rot2p_complex)
   H2O + PAS_chr1-4_0194_G1M9 → D-Glucose + PAS_chr1-4_0194_M9  (endoplasmic reticulum)

2894. PAS_chr1-4_0194_ERNG_FLIV_NG_Mns1p_complex ER demanosylation I (PAS_chr1-4_0194_ERNG_FLIV_NG_sec_Mns1p_complex)
   H2O + PAS_chr1-4_0194_M9 → D-Mannose + PAS_chr1-4_0194_M8  (endoplasmic reticulum)

2895. PAS_chr1-4_0194_M8_COPII_TransM_ERGL1B_sec_Sec12p_Sar1p_Sec23p_Sec24p_Bet1p_Bos1p_complex Pre budding complex forming for soluble proteins (PAS_chr1-4_0194_COPII_TransM_ERGL1B_sec_Sec12p_Sar1p_Sec23p_Sec24p_Bet1p_Bos1p_complex)
   H2O + GTP + PAS_chr1-4_0194_M8 → Phosphate + H+ + GDP + PAS_chr1-4_0194_M8_COP_coated  (endoplasmic reticulum)

2896. PAS_chr1-4_0194_M8_COPII_TransM_ERGL1B_sec_Sec12p_Sar1p_Shl23p_Lst1p_Bet1p_Bos1p_complex Pre budding complex forming for soluble proteins (PAS_chr1-4_0194_COPII_TransM_ERGL1B_sec_Sec12p_Sar1p_Shl23p_Lst1p_Bet1p_Bos1p_complex)
   H2O + GTP + PAS_chr1-4_0194_M8 → Phosphate + H+ + GDP + PAS_chr1-4_0194_M8_COP_coated  (endoplasmic reticulum)

2897. PAS chr1-4 0194 M9 ERAD misfold sec Kar2p complex (PAS_chr1-4_0194_misfold_ERAD_sec_Kar2p_complex)
   14 ATP + 14 H2O + PAS_chr1-4_0194_M9 → 14 ADP + 14 Phosphate + 14 H+ + PAS_chr1-4_0194_M9_misf  (endoplasmic reticulum)

2898. PAS chr1-4 0194 M9 ERAD2B (PAS_chr1-4_0194_ERAD2B)
   PAS_chr1-4_0194_M9_misf → PAS_chr1-4_0194_M9_misf_G1  (endoplasmic reticulum)

2899. PAS_chr1-4_0194_M9_ER demanosylation_s_ERAD3A_sec_Mns1p_complex (PAS_chr1-4_0194_ERAD3A_sec_Mns1p_complex)
   H2O + PAS_chr1-4_0194_M9_misf_G1 → D-Mannose + PAS_chr1-4_0194_M9_misf_G2  (endoplasmic reticulum)

2900. PAS_chr1-4_0194_M9_ERNG_FL_NG_Htm1p_Pdi1P complex ER demanosylation (PAS_chr1-4_0194_ERAD4A_sec_Mnl1p_Pdi1p_complex)
   H2O + PAS_chr1-4_0194_M9_misf_G2 → D-Mannose + PAS_chr1-4_0194_M9_misf_G3  (endoplasmic reticulum)

2901. PAS chr1-4 0194 M9 GPImisfoldII (PAS_chr1-4_0194_ERAD5B)
   PAS_chr1-4_0194_M9_misf_G3 → PAS_chr1-4_0194_M9_misf_G4  (endoplasmic reticulum)

2902. PAS_chr1-4_0194_M9_Survaliancecplx formation of misfoled protein_Yos9p_Hrd3p_Hrd1p_Usa1p_Der1p (PAS_chr1-4_0194_ERADL_sec_Ubc6p_Ubc7p_Yos9p_Hrd1p_Hrd3p_Der1p_Usa1p_complex)
   PAS_chr1-4_0194_M9_misf_G4 → PAS_chr1-4_0194_M9_misf_G5  (endoplasmic reticulum)

2903. PAS chr1-4 0194 M9 cycle accumulation (PAS_chr1-4_0194_cycle_accumulation)
   PAS_chr1-4_0194_M9_misf → PAS_chr1-4_0194_M9_misf2  (endoplasmic reticulum)

2904. PAS chr1-4 0194 M9 cycle accumulation sec acc kar2p complex (PAS_chr1-4_0194_cycle_accumulation_sec_acc_Kar2p_complex)
   140 ATP + 140 H2O + PAS_chr1-4_0194_M9_misf2 → 140 ADP + 140 Phosphate + 140 H+ + PAS_chr1-4_0194_M9_misfolding_acc  (endoplasmic reticulum)

2905. PAS_chr1-4_0233_ERNG_NG_OSTC_complex ER N-glycosylation (PAS_chr1-4_0233_ERNG_NG_sec_OSTC_complex)
   2 (Glc)3(GlcNAc)2(Man)9(PP-Dol)1 + PAS_chr1-4_0233 → 2 Dolichyl phosphate + PAS_chr1-4_0233_G3M9  (endoplasmic reticulum)

2906. PAS_chr1-4_0233_ERNG_FLI_NG_Cwh41p_complex ER Glycan trimming I (PAS_chr1-4_0233_ERNG_FLI_NG_sec_Cwh41p_complex)
   2 H2O + PAS_chr1-4_0233_G3M9 → 2 D-Glucose + PAS_chr1-4_0233_G2M9  (endoplasmic reticulum)

2907. PAS_chr1-4_0233_ERNG_FLII_NG_Rot2p_complex ER Glycan trimming II (PAS_chr1-4_0233_ERNG_FLII_NG_sec_Rot2p_complex)
   2 H2O + PAS_chr1-4_0233_G2M9 → 2 D-Glucose + PAS_chr1-4_0233_G1M9  (endoplasmic reticulum)

2908. PAS_chr1-4_0233_ERNG_FLIII_NG_Rot2p_complex ER Glycan trimming III (PAS_chr1-4_0233_ERNG_FLIII_NG_sec_Rot2p_complex)
   2 H2O + PAS_chr1-4_0233_G1M9 → 2 D-Glucose + PAS_chr1-4_0233_M9  (endoplasmic reticulum)

2909. PAS_chr1-4_0233_ERNG_FLIV_NG_Mns1p_complex ER demanosylation I (PAS_chr1-4_0233_ERNG_FLIV_NG_sec_Mns1p_complex)
   2 H2O + PAS_chr1-4_0233_M9 → 2 D-Mannose + PAS_chr1-4_0233_M8  (endoplasmic reticulum)

2910. PAS_chr1-4_0233_M8_COPII_TransM_ERGL1B_sec_Sec12p_Sar1p_Sec23p_Sec24p_Bet1p_Bos1p_complex Pre budding complex forming for soluble proteins (PAS_chr1-4_0233_COPII_TransM_ERGL1B_sec_Sec12p_Sar1p_Sec23p_Sec24p_Bet1p_Bos1p_complex)
   H2O + GTP + PAS_chr1-4_0233_M8 → Phosphate + H+ + GDP + PAS_chr1-4_0233_M8_COP_coated  (endoplasmic reticulum)

2911. PAS_chr1-4_0233_M8_COPII_TransM_ERGL1B_sec_Sec12p_Sar1p_Shl23p_Lst1p_Bet1p_Bos1p_complex Pre budding complex forming for soluble proteins (PAS_chr1-4_0233_COPII_TransM_ERGL1B_sec_Sec12p_Sar1p_Shl23p_Lst1p_Bet1p_Bos1p_complex)
   H2O + GTP + PAS_chr1-4_0233_M8 → Phosphate + H+ + GDP + PAS_chr1-4_0233_M8_COP_coated  (endoplasmic reticulum)

2912. PAS chr1-4 0233 M9 ERAD misfold sec Kar2p complex (PAS_chr1-4_0233_misfold_ERAD_sec_Kar2p_complex)
   28 ATP + 28 H2O + PAS_chr1-4_0233_M9 → 28 ADP + 28 Phosphate + 28 H+ + PAS_chr1-4_0233_M9_misf  (endoplasmic reticulum)

2913. PAS chr1-4 0233 M9 ERAD2B (PAS_chr1-4_0233_ERAD2B)
   PAS_chr1-4_0233_M9_misf → PAS_chr1-4_0233_M9_misf_G1  (endoplasmic reticulum)

2914. PAS_chr1-4_0233_M9_ER demanosylation_s_ERAD3A_sec_Mns1p_complex (PAS_chr1-4_0233_ERAD3A_sec_Mns1p_complex)
   2 H2O + PAS_chr1-4_0233_M9_misf_G1 → 2 D-Mannose + PAS_chr1-4_0233_M9_misf_G2  (endoplasmic reticulum)

2915. PAS_chr1-4_0233_M9_ERNG_FL_NG_Htm1p_Pdi1P complex ER demanosylation (PAS_chr1-4_0233_ERAD4A_sec_Mnl1p_Pdi1p_complex)
   2 H2O + PAS_chr1-4_0233_M9_misf_G2 → 2 D-Mannose + PAS_chr1-4_0233_M9_misf_G3  (endoplasmic reticulum)

2916. PAS chr1-4 0233 M9 GPImisfoldII (PAS_chr1-4_0233_ERAD5B)
   PAS_chr1-4_0233_M9_misf_G3 → PAS_chr1-4_0233_M9_misf_G4  (endoplasmic reticulum)

2917. PAS chr1-4 0233 M9 sec Ubc6p Ubc7p Hrd1p Hrd3p Der1p complex (PAS_chr1-4_0233_ERADM_sec_Ubc6p_Ubc7p_Hrd1p_Hrd3p_Der1p_complex)
   PAS_chr1-4_0233_M9_misf_G4 → PAS_chr1-4_0233_M9_misf_G5  (endoplasmic reticulum)

2918. PAS chr1-4 0233 M9 ERADM2 sec Ubc6p Ubc7p Doa10p complex (PAS_chr1-4_0233_ERADM2_sec_Ubc6p_Ubc7p_Doa10p_complex)
   PAS_chr1-4_0233_M9_misf_G4 → PAS_chr1-4_0233_M9_misf_G5  (endoplasmic reticulum)

2919. PAS chr1-4 0233 M9 cycle accumulation (PAS_chr1-4_0233_cycle_accumulation)
   PAS_chr1-4_0233_M9_misf → PAS_chr1-4_0233_M9_misf2  (endoplasmic reticulum)

2920. PAS chr1-4 0233 M9 cycle accumulation sec acc kar2p complex (PAS_chr1-4_0233_cycle_accumulation_sec_acc_Kar2p_complex)
   280 ATP + 280 H2O + PAS_chr1-4_0233_M9_misf2 → 280 ADP + 280 Phosphate + 280 H+ + PAS_chr1-4_0233_M9_misfolding_acc  (endoplasmic reticulum)

2921. PAS_chr1-4_0274_OG_M1_ERNG_NG_OSTC_complex ER N-glycosylation (PAS_chr1-4_0274_ERNG_NG_sec_OSTC_complex)
   (Glc)3(GlcNAc)2(Man)9(PP-Dol)1 + PAS_chr1-4_0274_OG_M1 → Dolichyl phosphate + PAS_chr1-4_0274_OG_M1_G3M9  (endoplasmic reticulum)

2922. PAS_chr1-4_0274_OG_M1_ERNG_FLI_NG_Cwh41p_complex ER Glycan trimming I (PAS_chr1-4_0274_ERNG_FLI_NG_sec_Cwh41p_complex)
   H2O + PAS_chr1-4_0274_OG_M1_G3M9 → D-Glucose + PAS_chr1-4_0274_OG_M1_G2M9  (endoplasmic reticulum)

2923. PAS_chr1-4_0274_OG_M1_ERNG_FLII_NG_Rot2p_complex ER Glycan trimming II (PAS_chr1-4_0274_ERNG_FLII_NG_sec_Rot2p_complex)
   H2O + PAS_chr1-4_0274_OG_M1_G2M9 → D-Glucose + PAS_chr1-4_0274_OG_M1_G1M9  (endoplasmic reticulum)

2924. PAS_chr1-4_0274_OG_M1_ERNG_FLIII_NG_Rot2p_complex ER Glycan trimming III (PAS_chr1-4_0274_ERNG_FLIII_NG_sec_Rot2p_complex)
   H2O + PAS_chr1-4_0274_OG_M1_G1M9 → D-Glucose + PAS_chr1-4_0274_OG_M1_M9  (endoplasmic reticulum)

2925. PAS_chr1-4_0274_OG_M1_ERNG_FLIV_NG_Mns1p_complex ER demanosylation I (PAS_chr1-4_0274_ERNG_FLIV_NG_sec_Mns1p_complex)
   H2O + PAS_chr1-4_0274_OG_M1_M9 → D-Mannose + PAS_chr1-4_0274_OG_M1_M8  (endoplasmic reticulum)

2926. PAS_chr1-4_0274_OG_M1_M8_COPII_TransM_ERGL1B_sec_Sec12p_Sar1p_Sec23p_Sec24p_Bet1p_Bos1p_complex Pre budding complex forming for soluble proteins (PAS_chr1-4_0274_COPII_TransM_ERGL1B_sec_Sec12p_Sar1p_Sec23p_Sec24p_Bet1p_Bos1p_complex)
   H2O + GTP + PAS_chr1-4_0274_OG_M1_M8 → Phosphate + H+ + GDP + PAS_chr1-4_0274_OG_M1_M8_COP_coated  (endoplasmic reticulum)

2927. PAS_chr1-4_0274_OG_M1_M8_COPII_TransM_ERGL1B_sec_Sec12p_Sar1p_Shl23p_Lst1p_Bet1p_Bos1p_complex Pre budding complex forming for soluble proteins (PAS_chr1-4_0274_COPII_TransM_ERGL1B_sec_Sec12p_Sar1p_Shl23p_Lst1p_Bet1p_Bos1p_complex)
   H2O + GTP + PAS_chr1-4_0274_OG_M1_M8 → Phosphate + H+ + GDP + PAS_chr1-4_0274_OG_M1_M8_COP_coated  (endoplasmic reticulum)

2928. PAS chr1-4 0274 OG M1 M9 ERAD misfold sec Kar2p complex (PAS_chr1-4_0274_misfold_ERAD_sec_Kar2p_complex)
   4 ATP + 4 H2O + PAS_chr1-4_0274_OG_M1_M9 → 4 ADP + 4 Phosphate + 4 H+ + PAS_chr1-4_0274_OG_M1_M9_misf  (endoplasmic reticulum)

2929. PAS chr1-4 0274 OG M1 M9 ERAD2B (PAS_chr1-4_0274_ERAD2B)
   PAS_chr1-4_0274_OG_M1_M9_misf → PAS_chr1-4_0274_OG_M1_M9_misf_G1  (endoplasmic reticulum)

2930. PAS_chr1-4_0274_OG_M1_M9_ER demanosylation_s_ERAD3A_sec_Mns1p_complex (PAS_chr1-4_0274_ERAD3A_sec_Mns1p_complex)
   H2O + PAS_chr1-4_0274_OG_M1_M9_misf_G1 → D-Mannose + PAS_chr1-4_0274_OG_M1_M9_misf_G2  (endoplasmic reticulum)

2931. PAS_chr1-4_0274_OG_M1_M9_ERNG_FL_NG_Htm1p_Pdi1P complex ER demanosylation (PAS_chr1-4_0274_ERAD4A_sec_Mnl1p_Pdi1p_complex)
   H2O + PAS_chr1-4_0274_OG_M1_M9_misf_G2 → D-Mannose + PAS_chr1-4_0274_OG_M1_M9_misf_G3  (endoplasmic reticulum)

2932. PAS chr1-4 0274 OG M1 M9 GPImisfoldII (PAS_chr1-4_0274_ERAD5B)
   PAS_chr1-4_0274_OG_M1_M9_misf_G3 → PAS_chr1-4_0274_OG_M1_M9_misf_G4  (endoplasmic reticulum)

2933. PAS_chr1-4_0274_OG_M1_M9_Survaliancecplx formation of misfoled protein_Yos9p_Hrd3p_Hrd1p_Usa1p_Der1p (PAS_chr1-4_0274_ERADL_sec_Ubc6p_Ubc7p_Yos9p_Hrd1p_Hrd3p_Der1p_Usa1p_complex)
   PAS_chr1-4_0274_OG_M1_M9_misf_G4 → PAS_chr1-4_0274_OG_M1_M9_misf_G5  (endoplasmic reticulum)

2934. PAS chr1-4 0274 OG M1 M9 cycle accumulation (PAS_chr1-4_0274_cycle_accumulation)
   PAS_chr1-4_0274_OG_M1_M9_misf → PAS_chr1-4_0274_OG_M1_M9_misf2  (endoplasmic reticulum)

2935. PAS chr1-4 0274 OG M1 M9 cycle accumulation sec acc kar2p complex (PAS_chr1-4_0274_cycle_accumulation_sec_acc_Kar2p_complex)
   40 ATP + 40 H2O + PAS_chr1-4_0274_OG_M1_M9_misf2 → 40 ADP + 40 Phosphate + 40 H+ + PAS_chr1-4_0274_OG_M1_M9_misfolding_acc  (endoplasmic reticulum)

2936. PAS_chr1-4_0381_OG_M1_ERNG_NG_OSTC_complex ER N-glycosylation (PAS_chr1-4_0381_ERNG_NG_sec_OSTC_complex)
   2 (Glc)3(GlcNAc)2(Man)9(PP-Dol)1 + PAS_chr1-4_0381_OG_M1 → 2 Dolichyl phosphate + PAS_chr1-4_0381_OG_M1_G3M9  (endoplasmic reticulum)

2937. PAS_chr1-4_0381_OG_M1_ERNG_FLI_NG_Cwh41p_complex ER Glycan trimming I (PAS_chr1-4_0381_ERNG_FLI_NG_sec_Cwh41p_complex)
   2 H2O + PAS_chr1-4_0381_OG_M1_G3M9 → 2 D-Glucose + PAS_chr1-4_0381_OG_M1_G2M9  (endoplasmic reticulum)

2938. PAS_chr1-4_0381_OG_M1_ERNG_FLII_NG_Rot2p_complex ER Glycan trimming II (PAS_chr1-4_0381_ERNG_FLII_NG_sec_Rot2p_complex)
   2 H2O + PAS_chr1-4_0381_OG_M1_G2M9 → 2 D-Glucose + PAS_chr1-4_0381_OG_M1_G1M9  (endoplasmic reticulum)

2939. PAS_chr1-4_0381_OG_M1_ERNG_FLIII_NG_Rot2p_complex ER Glycan trimming III (PAS_chr1-4_0381_ERNG_FLIII_NG_sec_Rot2p_complex)
   2 H2O + PAS_chr1-4_0381_OG_M1_G1M9 → 2 D-Glucose + PAS_chr1-4_0381_OG_M1_M9  (endoplasmic reticulum)

2940. PAS_chr1-4_0381_OG_M1_ERNG_FLIV_NG_Mns1p_complex ER demanosylation I (PAS_chr1-4_0381_ERNG_FLIV_NG_sec_Mns1p_complex)
   2 H2O + PAS_chr1-4_0381_OG_M1_M9 → 2 D-Mannose + PAS_chr1-4_0381_OG_M1_M8  (endoplasmic reticulum)

2941. PAS_chr1-4_0381_OG_M1_M8_COPII_TransM_ERGL1B_sec_Sec12p_Sar1p_Sec23p_Sec24p_Bet1p_Bos1p_complex Pre budding complex forming for soluble proteins (PAS_chr1-4_0381_COPII_TransM_ERGL1B_sec_Sec12p_Sar1p_Sec23p_Sec24p_Bet1p_Bos1p_complex)
   H2O + GTP + PAS_chr1-4_0381_OG_M1_M8 → Phosphate + H+ + GDP + PAS_chr1-4_0381_OG_M1_M8_COP_coated  (endoplasmic reticulum)

2942. PAS_chr1-4_0381_OG_M1_M8_COPII_TransM_ERGL1B_sec_Sec12p_Sar1p_Shl23p_Lst1p_Bet1p_Bos1p_complex Pre budding complex forming for soluble proteins (PAS_chr1-4_0381_COPII_TransM_ERGL1B_sec_Sec12p_Sar1p_Shl23p_Lst1p_Bet1p_Bos1p_complex)
   H2O + GTP + PAS_chr1-4_0381_OG_M1_M8 → Phosphate + H+ + GDP + PAS_chr1-4_0381_OG_M1_M8_COP_coated  (endoplasmic reticulum)

2943. PAS chr1-4 0381 OG M1 M9 ERAD misfold sec Kar2p complex (PAS_chr1-4_0381_misfold_ERAD_sec_Kar2p_complex)
   25 ATP + 25 H2O + PAS_chr1-4_0381_OG_M1_M9 → 25 ADP + 25 Phosphate + 25 H+ + PAS_chr1-4_0381_OG_M1_M9_misf  (endoplasmic reticulum)

2944. PAS chr1-4 0381 OG M1 M9 ERAD2B (PAS_chr1-4_0381_ERAD2B)
   PAS_chr1-4_0381_OG_M1_M9_misf → PAS_chr1-4_0381_OG_M1_M9_misf_G1  (endoplasmic reticulum)

2945. PAS_chr1-4_0381_OG_M1_M9_ER demanosylation_s_ERAD3A_sec_Mns1p_complex (PAS_chr1-4_0381_ERAD3A_sec_Mns1p_complex)
   2 H2O + PAS_chr1-4_0381_OG_M1_M9_misf_G1 → 2 D-Mannose + PAS_chr1-4_0381_OG_M1_M9_misf_G2  (endoplasmic reticulum)

2946. PAS_chr1-4_0381_OG_M1_M9_ERNG_FL_NG_Htm1p_Pdi1P complex ER demanosylation (PAS_chr1-4_0381_ERAD4A_sec_Mnl1p_Pdi1p_complex)
   2 H2O + PAS_chr1-4_0381_OG_M1_M9_misf_G2 → 2 D-Mannose + PAS_chr1-4_0381_OG_M1_M9_misf_G3  (endoplasmic reticulum)

2947. PAS chr1-4 0381 OG M1 M9 GPImisfoldII (PAS_chr1-4_0381_ERAD5B)
   PAS_chr1-4_0381_OG_M1_M9_misf_G3 → PAS_chr1-4_0381_OG_M1_M9_misf_G4  (endoplasmic reticulum)

2948. PAS chr1-4 0381 OG M1 M9 sec Ubc6p Ubc7p Hrd1p Hrd3p Der1p complex (PAS_chr1-4_0381_ERADM_sec_Ubc6p_Ubc7p_Hrd1p_Hrd3p_Der1p_complex)
   PAS_chr1-4_0381_OG_M1_M9_misf_G4 → PAS_chr1-4_0381_OG_M1_M9_misf_G5  (endoplasmic reticulum)

2949. PAS chr1-4 0381 OG M1 M9 ERADM2 sec Ubc6p Ubc7p Doa10p complex (PAS_chr1-4_0381_ERADM2_sec_Ubc6p_Ubc7p_Doa10p_complex)
   PAS_chr1-4_0381_OG_M1_M9_misf_G4 → PAS_chr1-4_0381_OG_M1_M9_misf_G5  (endoplasmic reticulum)

2950. PAS chr1-4 0381 OG M1 M9 cycle accumulation (PAS_chr1-4_0381_cycle_accumulation)
   PAS_chr1-4_0381_OG_M1_M9_misf → PAS_chr1-4_0381_OG_M1_M9_misf2  (endoplasmic reticulum)

2951. PAS chr1-4 0381 OG M1 M9 cycle accumulation sec acc kar2p complex (PAS_chr1-4_0381_cycle_accumulation_sec_acc_Kar2p_complex)
   250 ATP + 250 H2O + PAS_chr1-4_0381_OG_M1_M9_misf2 → 250 ADP + 250 Phosphate + 250 H+ + PAS_chr1-4_0381_OG_M1_M9_misfolding_acc  (endoplasmic reticulum)

2952. PAS_chr1-4_0394_OG_M1_ERNG_NG_OSTC_complex ER N-glycosylation (PAS_chr1-4_0394_ERNG_NG_sec_OSTC_complex)
   (Glc)3(GlcNAc)2(Man)9(PP-Dol)1 + PAS_chr1-4_0394_OG_M1 → Dolichyl phosphate + PAS_chr1-4_0394_OG_M1_G3M9  (endoplasmic reticulum)

2953. PAS_chr1-4_0394_OG_M1_ERNG_FLI_NG_Cwh41p_complex ER Glycan trimming I (PAS_chr1-4_0394_ERNG_FLI_NG_sec_Cwh41p_complex)
   H2O + PAS_chr1-4_0394_OG_M1_G3M9 → D-Glucose + PAS_chr1-4_0394_OG_M1_G2M9  (endoplasmic reticulum)

2954. PAS_chr1-4_0394_OG_M1_ERNG_FLII_NG_Rot2p_complex ER Glycan trimming II (PAS_chr1-4_0394_ERNG_FLII_NG_sec_Rot2p_complex)
   H2O + PAS_chr1-4_0394_OG_M1_G2M9 → D-Glucose + PAS_chr1-4_0394_OG_M1_G1M9  (endoplasmic reticulum)

2955. PAS_chr1-4_0394_OG_M1_ERNG_FLIII_NG_Rot2p_complex ER Glycan trimming III (PAS_chr1-4_0394_ERNG_FLIII_NG_sec_Rot2p_complex)
   H2O + PAS_chr1-4_0394_OG_M1_G1M9 → D-Glucose + PAS_chr1-4_0394_OG_M1_M9  (endoplasmic reticulum)

2956. PAS_chr1-4_0394_OG_M1_ERNG_FLIV_NG_Mns1p_complex ER demanosylation I (PAS_chr1-4_0394_ERNG_FLIV_NG_sec_Mns1p_complex)
   H2O + PAS_chr1-4_0394_OG_M1_M9 → D-Mannose + PAS_chr1-4_0394_OG_M1_M8  (endoplasmic reticulum)

2957. PAS_chr1-4_0394_OG_M1_M8_COPII_TransM_ERGL1B_sec_Sec12p_Sar1p_Sec23p_Sec24p_Bet1p_Bos1p_complex Pre budding complex forming for soluble proteins (PAS_chr1-4_0394_COPII_TransM_ERGL1B_sec_Sec12p_Sar1p_Sec23p_Sec24p_Bet1p_Bos1p_complex)
   H2O + GTP + PAS_chr1-4_0394_OG_M1_M8 → Phosphate + H+ + GDP + PAS_chr1-4_0394_OG_M1_M8_COP_coated  (endoplasmic reticulum)

2958. PAS_chr1-4_0394_OG_M1_M8_COPII_TransM_ERGL1B_sec_Sec12p_Sar1p_Shl23p_Lst1p_Bet1p_Bos1p_complex Pre budding complex forming for soluble proteins (PAS_chr1-4_0394_COPII_TransM_ERGL1B_sec_Sec12p_Sar1p_Shl23p_Lst1p_Bet1p_Bos1p_complex)
   H2O + GTP + PAS_chr1-4_0394_OG_M1_M8 → Phosphate + H+ + GDP + PAS_chr1-4_0394_OG_M1_M8_COP_coated  (endoplasmic reticulum)

2959. PAS chr1-4 0394 OG M1 M9 ERAD misfold sec Kar2p complex (PAS_chr1-4_0394_misfold_ERAD_sec_Kar2p_complex)
   12 ATP + 12 H2O + PAS_chr1-4_0394_OG_M1_M9 → 12 ADP + 12 Phosphate + 12 H+ + PAS_chr1-4_0394_OG_M1_M9_misf  (endoplasmic reticulum)

2960. PAS chr1-4 0394 OG M1 M9 ERAD2B (PAS_chr1-4_0394_ERAD2B)
   PAS_chr1-4_0394_OG_M1_M9_misf → PAS_chr1-4_0394_OG_M1_M9_misf_G1  (endoplasmic reticulum)

2961. PAS_chr1-4_0394_OG_M1_M9_ER demanosylation_s_ERAD3A_sec_Mns1p_complex (PAS_chr1-4_0394_ERAD3A_sec_Mns1p_complex)
   H2O + PAS_chr1-4_0394_OG_M1_M9_misf_G1 → D-Mannose + PAS_chr1-4_0394_OG_M1_M9_misf_G2  (endoplasmic reticulum)

2962. PAS_chr1-4_0394_OG_M1_M9_ERNG_FL_NG_Htm1p_Pdi1P complex ER demanosylation (PAS_chr1-4_0394_ERAD4A_sec_Mnl1p_Pdi1p_complex)
   H2O + PAS_chr1-4_0394_OG_M1_M9_misf_G2 → D-Mannose + PAS_chr1-4_0394_OG_M1_M9_misf_G3  (endoplasmic reticulum)

2963. PAS chr1-4 0394 OG M1 M9 GPImisfoldII (PAS_chr1-4_0394_ERAD5B)
   PAS_chr1-4_0394_OG_M1_M9_misf_G3 → PAS_chr1-4_0394_OG_M1_M9_misf_G4  (endoplasmic reticulum)

2964. PAS_chr1-4_0394_OG_M1_M9_Survaliancecplx formation of misfoled protein_Yos9p_Hrd3p_Hrd1p_Usa1p_Der1p (PAS_chr1-4_0394_ERADL_sec_Ubc6p_Ubc7p_Yos9p_Hrd1p_Hrd3p_Der1p_Usa1p_complex)
   PAS_chr1-4_0394_OG_M1_M9_misf_G4 → PAS_chr1-4_0394_OG_M1_M9_misf_G5  (endoplasmic reticulum)

2965. PAS chr1-4 0394 OG M1 M9 cycle accumulation (PAS_chr1-4_0394_cycle_accumulation)
   PAS_chr1-4_0394_OG_M1_M9_misf → PAS_chr1-4_0394_OG_M1_M9_misf2  (endoplasmic reticulum)

2966. PAS chr1-4 0394 OG M1 M9 cycle accumulation sec acc kar2p complex (PAS_chr1-4_0394_cycle_accumulation_sec_acc_Kar2p_complex)
   120 ATP + 120 H2O + PAS_chr1-4_0394_OG_M1_M9_misf2 → 120 ADP + 120 Phosphate + 120 H+ + PAS_chr1-4_0394_OG_M1_M9_misfolding_acc  (endoplasmic reticulum)